modelKMX_hLF (edkerk/pcSecYeastSpecies): Reactions with no subsystem (part 99 of 113)
Organism: an organism or community that the file does not name
17128 reactions and 738 genes.

- KLMA 60344 peptide => KLMA 60344 folding in the cytoplasm. KLMA_60344 folding into c, no gene assigned.
- KLMA 60344 folding => KLMA 60344 misfolding in the cytoplasm. KLMA_60344 Misfolding, no gene assigned.
- KLMA 60344 misfolding => KLMA 60344 subunit in the cytoplasm. KLMA_60344 Misfolding, no gene assigned.
- 750 ATP + 750 H2O + KLMA 60344 subunit => 750 H+ + 750 ADP + 750 phosphate + 22 L-glycine + 35 L-serine + 40 L-glutamate + 33 L-glutamine + 41 L-aspartate + 18 L-alanine + 39 L-asparagine + 23 L-arginine + 30 L-threonine + 8 L-cysteine + 3 L-tryptophan + 10 L-methionine + 74 L-leucine + 32 L-valine + 42 L-isoleucine + 49 L-lysine + 22 L-proline + 10 L-histidine + 28 L-phenylalanine + 19 L-tyrosine in the cytoplasm. r_KLMA_60344_subunit_degradation, no gene assigned.
- KLMA 60372 peptide => KLMA 60372 translocate 1 in the cytoplasm. KLMA_60372_Post_translation_PSTA_sec_RAC_complex, no gene assigned.
- ATP + H2O + KLMA 60372 translocate 1 => H+ + ADP + phosphate + KLMA 60372 translocate 2 in the cytoplasm. KLMA_60372_Post_translation_PSTA_sec_Ssa1_Ydj1_Snl1_complex, no gene assigned.
- KLMA 60372 translocate 2 => KLMA 60372 translocate 3 in the cytoplasm. KLMA_60372_Post_translation_PSTA_sec_SEC61SEC63C_complex, no gene assigned.
- KLMA 60380 peptide => KLMA 60380 translocate 1 in the cytoplasm. KLMA_60380_Post_translation_PSTA_sec_RAC_complex, no gene assigned.
- ATP + H2O + KLMA 60380 translocate 1 => H+ + ADP + phosphate + KLMA 60380 translocate 2 in the cytoplasm. KLMA_60380_Post_translation_PSTA_sec_Ssa1_Ydj1_Snl1_complex, no gene assigned.
- KLMA 60380 translocate 2 => KLMA 60380 translocate 3 in the cytoplasm. KLMA_60380_Post_translation_PSTA_sec_SEC61SEC63C_complex, no gene assigned.
- KLMA 60410 peptide => KLMA 60410 folding in the cytoplasm. KLMA_60410 folding into c, no gene assigned.
- KLMA 60410 folding => KLMA 60410 misfolding in the cytoplasm. KLMA_60410 Misfolding, no gene assigned.
- KLMA 60410 misfolding => KLMA 60410 subunit in the cytoplasm. KLMA_60410 Misfolding, no gene assigned.
- 704 ATP + 704 H2O + KLMA 60410 subunit => 704 H+ + 704 ADP + 704 phosphate + 31 L-glycine + 50 L-serine + 48 L-glutamate + 27 L-glutamine + 32 L-aspartate + 32 L-alanine + 31 L-asparagine + 23 L-arginine + 29 L-threonine + L-cysteine + 2 L-tryptophan + 12 L-methionine + 46 L-leucine + 35 L-valine + 39 L-isoleucine + 34 L-lysine + 23 L-proline + 11 L-histidine + 22 L-phenylalanine + 15 L-tyrosine in the cytoplasm. r_KLMA_60410_subunit_degradation, no gene assigned.
- KLMA 60484 peptide => KLMA 60484 folding in the cytoplasm. KLMA_60484 folding into c, no gene assigned.
- KLMA 60484 folding => KLMA 60484 misfolding in the cytoplasm. KLMA_60484 Misfolding, no gene assigned.
- KLMA 60484 misfolding => KLMA 60484 subunit in the cytoplasm. KLMA_60484 Misfolding, no gene assigned.
- 1081 ATP + 1081 H2O + KLMA 60484 subunit => 1081 H+ + 1081 ADP + 1081 phosphate + 63 L-glycine + 40 L-serine + 70 L-glutamate + 24 L-glutamine + 72 L-aspartate + 79 L-alanine + 34 L-asparagine + 50 L-arginine + 43 L-threonine + 4 L-cysteine + 2 L-tryptophan + 23 L-methionine + 69 L-leucine + 63 L-valine + 53 L-isoleucine + 51 L-lysine + 38 L-proline + 9 L-histidine + 28 L-phenylalanine + 18 L-tyrosine in the cytoplasm. r_KLMA_60484_subunit_degradation, no gene assigned.
- KLMA 60505 peptide => KLMA 60505 translocate 1 in the cytoplasm. KLMA_60505_Post_translation_PSTA_sec_RAC_complex, no gene assigned.
- ATP + H2O + KLMA 60505 translocate 1 => H+ + ADP + phosphate + KLMA 60505 translocate 2 in the cytoplasm. KLMA_60505_Post_translation_PSTA_sec_Ssa1_Ydj1_Snl1_complex, no gene assigned.
- KLMA 60505 translocate 2 => KLMA 60505 translocate 3 in the cytoplasm. KLMA_60505_Post_translation_PSTA_sec_SEC61SEC63C_complex, no gene assigned.
- KLMA 60508 peptide => KLMA 60508 folding in the cytoplasm. KLMA_60508 folding into c, no gene assigned.
- KLMA 60508 folding => KLMA 60508 misfolding in the cytoplasm. KLMA_60508 Misfolding, no gene assigned.
- KLMA 60508 misfolding => KLMA 60508 subunit in the cytoplasm. KLMA_60508 Misfolding, no gene assigned.
- 1632 ATP + 1632 H2O + KLMA 60508 subunit => 1632 H+ + 1632 ADP + 1632 phosphate + 60 L-glycine + 146 L-serine + 74 L-glutamate + 40 L-glutamine + 64 L-aspartate + 125 L-alanine + 77 L-asparagine + 36 L-arginine + 89 L-threonine + 3 L-cysteine + 19 L-tryptophan + 10 L-methionine + 105 L-leucine + 72 L-valine + 58 L-isoleucine + 82 L-lysine + 109 L-proline + 22 L-histidine + 41 L-phenylalanine + 25 L-tyrosine in the cytoplasm. r_KLMA_60508_subunit_degradation, no gene assigned.
- KLMA 60523 peptide => KLMA 60523 folding in the cytoplasm. KLMA_60523 folding into c, no gene assigned.
- KLMA 60523 folding => KLMA 60523 misfolding in the cytoplasm. KLMA_60523 Misfolding, no gene assigned.
- KLMA 60523 misfolding => KLMA 60523 subunit in the cytoplasm. KLMA_60523 Misfolding, no gene assigned.
- 1574 ATP + 1574 H2O + KLMA 60523 subunit => 1574 H+ + 1574 ADP + 1574 phosphate + 56 L-glycine + 98 L-serine + 89 L-glutamate + 48 L-glutamine + 78 L-aspartate + 93 L-alanine + 62 L-asparagine + 51 L-arginine + 64 L-threonine + 8 L-cysteine + 19 L-tryptophan + 16 L-methionine + 117 L-leucine + 88 L-valine + 80 L-isoleucine + 80 L-lysine + 47 L-proline + 31 L-histidine + 55 L-phenylalanine + 32 L-tyrosine in the cytoplasm. r_KLMA_60523_subunit_degradation, no gene assigned.
- KLMA 70031 peptide => KLMA 70031 translocate 1 in the cytoplasm. KLMA_70031 signal peptide recognition, no gene assigned.
- KLMA 70031 translocate 1 => KLMA 70031 translocate 2 in the cytoplasm. KLMA_70031 signal peptide recognition, no gene assigned.
- 2 H2O + 2 GTP + KLMA 70031 translocate 2 => H+ + 2 phosphate + 2 GDP + KLMA 70031 translocate 3 in the cytoplasm. Biding of KLMA_70031-SRPC-SRC to the translocator SEC61C SRCPC and SRC dissociation, no gene assigned.
- 2 H2O + 2 GTP + KLMA 70031 translocate 2 => H+ + 2 phosphate + 2 GDP + KLMA 70031 translocate 3 in the cytoplasm. Biding of KLMA_70031-SRPC-SRC to the translocator SEC61C alternative SRCPC and SRC dissociation, no gene assigned.
- KLMA 70049 peptide => KLMA 70049 translocate 1 in the cytoplasm. KLMA_70049 signal peptide recognition, no gene assigned.
- KLMA 70049 translocate 1 => KLMA 70049 translocate 2 in the cytoplasm. KLMA_70049 signal peptide recognition, no gene assigned.
- 2 H2O + 2 GTP + KLMA 70049 translocate 2 => H+ + 2 phosphate + 2 GDP + KLMA 70049 translocate 3 in the cytoplasm. Biding of KLMA_70049-SRPC-SRC to the translocator SEC61C SRCPC and SRC dissociation, no gene assigned.
- 2 H2O + 2 GTP + KLMA 70049 translocate 2 => H+ + 2 phosphate + 2 GDP + KLMA 70049 translocate 3 in the cytoplasm. Biding of KLMA_70049-SRPC-SRC to the translocator SEC61C alternative SRCPC and SRC dissociation, no gene assigned.
- KLMA 70075 peptide => KLMA 70075 folding in the cytoplasm. KLMA_70075 folding into c, no gene assigned.
- KLMA 70075 folding => KLMA 70075 misfolding in the cytoplasm. KLMA_70075 Misfolding, no gene assigned.
- KLMA 70075 misfolding => KLMA 70075 subunit in the cytoplasm. KLMA_70075 Misfolding, no gene assigned.
- 2282 ATP + 2282 H2O + KLMA 70075 subunit => 2282 H+ + 2282 ADP + 2282 phosphate + 29 L-glycine + 177 L-serine + 228 L-glutamate + 81 L-glutamine + 114 L-aspartate + 80 L-alanine + 107 L-asparagine + 51 L-arginine + 106 L-threonine + 7 L-cysteine + 7 L-tryptophan + 20 L-methionine + 247 L-leucine + 75 L-valine + 111 L-isoleucine + 191 L-lysine + 29 L-proline + 20 L-histidine + 50 L-phenylalanine + 27 L-tyrosine in the cytoplasm. r_KLMA_70075_subunit_degradation, no gene assigned.
- KLMA 70091 peptide => KLMA 70091 translocate 1 in the cytoplasm. KLMA_70091 signal peptide recognition, no gene assigned.
- KLMA 70091 translocate 1 => KLMA 70091 translocate 2 in the cytoplasm. KLMA_70091 signal peptide recognition, no gene assigned.
- 2 H2O + 2 GTP + KLMA 70091 translocate 2 => H+ + 2 phosphate + 2 GDP + KLMA 70091 translocate 3 in the cytoplasm. Biding of KLMA_70091-SRPC-SRC to the translocator SEC61C SRCPC and SRC dissociation, no gene assigned.
- 2 H2O + 2 GTP + KLMA 70091 translocate 2 => H+ + 2 phosphate + 2 GDP + KLMA 70091 translocate 3 in the cytoplasm. Biding of KLMA_70091-SRPC-SRC to the translocator SEC61C alternative SRCPC and SRC dissociation, no gene assigned.
- KLMA 70106 peptide => KLMA 70106 translocate 1 in the cytoplasm. KLMA_70106_Post_translation_PSTA_sec_RAC_complex, no gene assigned.
- ATP + H2O + KLMA 70106 translocate 1 => H+ + ADP + phosphate + KLMA 70106 translocate 2 in the cytoplasm. KLMA_70106_Post_translation_PSTA_sec_Ssa1_Ydj1_Snl1_complex, no gene assigned.
- KLMA 70106 translocate 2 => KLMA 70106 translocate 3 in the cytoplasm. KLMA_70106_Post_translation_PSTA_sec_SEC61SEC63C_complex, no gene assigned.
- KLMA 70117 peptide => KLMA 70117 translocate 1 in the cytoplasm. KLMA_70117 signal peptide recognition, no gene assigned.
- KLMA 70117 translocate 1 => KLMA 70117 translocate 2 in the cytoplasm. KLMA_70117 signal peptide recognition, no gene assigned.
- 2 H2O + 2 GTP + KLMA 70117 translocate 2 => H+ + 2 phosphate + 2 GDP + KLMA 70117 translocate 3 in the cytoplasm. Biding of KLMA_70117-SRPC-SRC to the translocator SEC61C SRCPC and SRC dissociation, no gene assigned.
- 2 H2O + 2 GTP + KLMA 70117 translocate 2 => H+ + 2 phosphate + 2 GDP + KLMA 70117 translocate 3 in the cytoplasm. Biding of KLMA_70117-SRPC-SRC to the translocator SEC61C alternative SRCPC and SRC dissociation, no gene assigned.
- KLMA 70137 peptide => KLMA 70137 folding in the cytoplasm. KLMA_70137 folding into c, no gene assigned.
- KLMA 70137 folding => KLMA 70137 misfolding in the cytoplasm. KLMA_70137 Misfolding, no gene assigned.
- KLMA 70137 misfolding => KLMA 70137 subunit in the cytoplasm. KLMA_70137 Misfolding, no gene assigned.
- 1049 ATP + 1049 H2O + KLMA 70137 subunit => 1049 H+ + 1049 ADP + 1049 phosphate + 30 L-glycine + 74 L-serine + 40 L-glutamate + 31 L-glutamine + 51 L-aspartate + 60 L-alanine + 47 L-asparagine + 25 L-arginine + 37 L-threonine + 7 L-cysteine + 3 L-tryptophan + 15 L-methionine + 115 L-leucine + 54 L-valine + 61 L-isoleucine + 64 L-lysine + 29 L-proline + 19 L-histidine + 26 L-phenylalanine + 20 L-tyrosine in the cytoplasm. r_KLMA_70137_subunit_degradation, no gene assigned.
- KLMA 70168 peptide => KLMA 70168 folding in the cytoplasm. KLMA_70168 folding into c, no gene assigned.
- KLMA 70168 folding => KLMA 70168 misfolding in the cytoplasm. KLMA_70168 Misfolding, no gene assigned.
- KLMA 70168 misfolding => KLMA 70168 subunit in the cytoplasm. KLMA_70168 Misfolding, no gene assigned.
- 1032 ATP + 1032 H2O + KLMA 70168 subunit => 1032 H+ + 1032 ADP + 1032 phosphate + 20 L-glycine + 47 L-serine + 70 L-glutamate + 47 L-glutamine + 52 L-aspartate + 36 L-alanine + 41 L-asparagine + 35 L-arginine + 46 L-threonine + 16 L-cysteine + 8 L-tryptophan + 21 L-methionine + 77 L-leucine + 44 L-valine + 67 L-isoleucine + 65 L-lysine + 20 L-proline + 16 L-histidine + 40 L-phenylalanine + 27 L-tyrosine in the cytoplasm. r_KLMA_70168_subunit_degradation, no gene assigned.
- KLMA 70241 peptide => KLMA 70241 translocate 1 in the cytoplasm. KLMA_70241 signal peptide recognition, no gene assigned.
- KLMA 70241 translocate 1 => KLMA 70241 translocate 2 in the cytoplasm. KLMA_70241 signal peptide recognition, no gene assigned.
- 2 H2O + 2 GTP + KLMA 70241 translocate 2 => H+ + 2 phosphate + 2 GDP + KLMA 70241 translocate 3 in the cytoplasm. Biding of KLMA_70241-SRPC-SRC to the translocator SEC61C SRCPC and SRC dissociation, no gene assigned.
- 2 H2O + 2 GTP + KLMA 70241 translocate 2 => H+ + 2 phosphate + 2 GDP + KLMA 70241 translocate 3 in the cytoplasm. Biding of KLMA_70241-SRPC-SRC to the translocator SEC61C alternative SRCPC and SRC dissociation, no gene assigned.
- KLMA 70250 peptide => KLMA 70250 translocate 1 in the cytoplasm. KLMA_70250_Post_translation_PSTA_sec_RAC_complex, no gene assigned.
- ATP + H2O + KLMA 70250 translocate 1 => H+ + ADP + phosphate + KLMA 70250 translocate 2 in the cytoplasm. KLMA_70250_Post_translation_PSTA_sec_Ssa1_Ydj1_Snl1_complex, no gene assigned.
- KLMA 70250 translocate 2 => KLMA 70250 translocate 3 in the cytoplasm. KLMA_70250_Post_translation_PSTA_sec_SEC61SEC63C_complex, no gene assigned.
- KLMA 70279 peptide => KLMA 70279 translocate 1 in the cytoplasm. KLMA_70279_Post_translation_PSTA_sec_RAC_complex, no gene assigned.
- ATP + H2O + KLMA 70279 translocate 1 => H+ + ADP + phosphate + KLMA 70279 translocate 2 in the cytoplasm. KLMA_70279_Post_translation_PSTA_sec_Ssa1_Ydj1_Snl1_complex, no gene assigned.
- KLMA 70279 translocate 2 => KLMA 70279 translocate 3 in the cytoplasm. KLMA_70279_Post_translation_PSTA_sec_SEC61SEC63C_complex, no gene assigned.
- KLMA 70367 peptide => KLMA 70367 translocate 1 in the cytoplasm. KLMA_70367 signal peptide recognition, no gene assigned.
- KLMA 70367 translocate 1 => KLMA 70367 translocate 2 in the cytoplasm. KLMA_70367 signal peptide recognition, no gene assigned.
- 2 H2O + 2 GTP + KLMA 70367 translocate 2 => H+ + 2 phosphate + 2 GDP + KLMA 70367 translocate 3 in the cytoplasm. Biding of KLMA_70367-SRPC-SRC to the translocator SEC61C SRCPC and SRC dissociation, no gene assigned.
- 2 H2O + 2 GTP + KLMA 70367 translocate 2 => H+ + 2 phosphate + 2 GDP + KLMA 70367 translocate 3 in the cytoplasm. Biding of KLMA_70367-SRPC-SRC to the translocator SEC61C alternative SRCPC and SRC dissociation, no gene assigned.
- KLMA 70378 peptide => KLMA 70378 translocate 1 in the cytoplasm. KLMA_70378 signal peptide recognition, no gene assigned.
- KLMA 70378 translocate 1 => KLMA 70378 translocate 2 in the cytoplasm. KLMA_70378 signal peptide recognition, no gene assigned.
- 2 H2O + 2 GTP + KLMA 70378 translocate 2 => H+ + 2 phosphate + 2 GDP + KLMA 70378 translocate 3 in the cytoplasm. Biding of KLMA_70378-SRPC-SRC to the translocator SEC61C SRCPC and SRC dissociation, no gene assigned.
- 2 H2O + 2 GTP + KLMA 70378 translocate 2 => H+ + 2 phosphate + 2 GDP + KLMA 70378 translocate 3 in the cytoplasm. Biding of KLMA_70378-SRPC-SRC to the translocator SEC61C alternative SRCPC and SRC dissociation, no gene assigned.
- KLMA 70400 peptide => KLMA 70400 folding in the cytoplasm. KLMA_70400 folding into c, no gene assigned.
- KLMA 70400 folding => KLMA 70400 misfolding in the cytoplasm. KLMA_70400 Misfolding, no gene assigned.
- KLMA 70400 misfolding => KLMA 70400 subunit in the cytoplasm. KLMA_70400 Misfolding, no gene assigned.
- 1242 ATP + 1242 H2O + KLMA 70400 subunit => 1242 H+ + 1242 ADP + 1242 phosphate + 37 L-glycine + 97 L-serine + 74 L-glutamate + 40 L-glutamine + 58 L-aspartate + 66 L-alanine + 44 L-asparagine + 29 L-arginine + 50 L-threonine + 14 L-cysteine + L-tryptophan + 11 L-methionine + 114 L-leucine + 63 L-valine + 65 L-isoleucine + 60 L-lysine + 41 L-proline + 31 L-histidine + 43 L-phenylalanine + 19 L-tyrosine in the cytoplasm. r_KLMA_70400_subunit_degradation, no gene assigned.
- KLMA 80036 peptide => KLMA 80036 folding in the cytoplasm. KLMA_80036 folding into c, no gene assigned.
- KLMA 80036 folding => KLMA 80036 misfolding in the cytoplasm. KLMA_80036 Misfolding, no gene assigned.
- KLMA 80036 misfolding => KLMA 80036 subunit in the cytoplasm. KLMA_80036 Misfolding, no gene assigned.
- 431 ATP + 431 H2O + KLMA 80036 subunit => 431 H+ + 431 ADP + 431 phosphate + 26 L-glycine + 30 L-serine + 29 L-glutamate + 10 L-glutamine + 20 L-aspartate + 46 L-alanine + 20 L-asparagine + 5 L-arginine + 8 L-threonine + L-cysteine + 18 L-methionine + 24 L-leucine + 15 L-valine + 11 L-isoleucine + 32 L-lysine + 17 L-proline + L-histidine + 10 L-phenylalanine + 10 L-tyrosine in the cytoplasm. r_KLMA_80036_subunit_degradation, no gene assigned.
- KLMA 80067 peptide => KLMA 80067 translocate 1 in the cytoplasm. KLMA_80067 signal peptide recognition, no gene assigned.
- KLMA 80067 translocate 1 => KLMA 80067 translocate 2 in the cytoplasm. KLMA_80067 signal peptide recognition, no gene assigned.
- 2 H2O + 2 GTP + KLMA 80067 translocate 2 => H+ + 2 phosphate + 2 GDP + KLMA 80067 translocate 3 in the cytoplasm. Biding of KLMA_80067-SRPC-SRC to the translocator SEC61C SRCPC and SRC dissociation, no gene assigned.
- 2 H2O + 2 GTP + KLMA 80067 translocate 2 => H+ + 2 phosphate + 2 GDP + KLMA 80067 translocate 3 in the cytoplasm. Biding of KLMA_80067-SRPC-SRC to the translocator SEC61C alternative SRCPC and SRC dissociation, no gene assigned.
- KLMA 80155 peptide => KLMA 80155 folding in the cytoplasm. KLMA_80155 folding into c, no gene assigned.
- KLMA 80155 folding => KLMA 80155 misfolding in the cytoplasm. KLMA_80155 Misfolding, no gene assigned.
- KLMA 80155 misfolding => KLMA 80155 subunit in the cytoplasm. KLMA_80155 Misfolding, no gene assigned.
- 1192 ATP + 1192 H2O + KLMA 80155 subunit => 1192 H+ + 1192 ADP + 1192 phosphate + 49 L-glycine + 55 L-serine + 46 L-glutamate + 62 L-glutamine + 44 L-aspartate + 73 L-alanine + 44 L-asparagine + 41 L-arginine + 52 L-threonine + 10 L-cysteine + 4 L-tryptophan + 29 L-methionine + 94 L-leucine + 64 L-valine + 48 L-isoleucine + 38 L-lysine + 75 L-proline + 22 L-histidine + 36 L-phenylalanine + 32 L-tyrosine in the cytoplasm. r_KLMA_80155_subunit_degradation, no gene assigned.
- KLMA 80173 peptide => KLMA 80173 folding in the cytoplasm. KLMA_80173 folding into c, no gene assigned.
- KLMA 80173 folding => KLMA 80173 misfolding in the cytoplasm. KLMA_80173 Misfolding, no gene assigned.
- KLMA 80173 misfolding => KLMA 80173 subunit in the cytoplasm. KLMA_80173 Misfolding, no gene assigned.
- 533 ATP + 533 H2O + KLMA 80173 subunit => 533 H+ + 533 ADP + 533 phosphate + 53 L-glycine + 25 L-serine + 35 L-glutamate + 20 L-glutamine + 24 L-aspartate + 24 L-alanine + 15 L-asparagine + 17 L-arginine + 11 L-threonine + 10 L-cysteine + 6 L-methionine + 26 L-leucine + 25 L-valine + 23 L-isoleucine + 37 L-lysine + 24 L-proline + 8 L-histidine + 16 L-phenylalanine + 12 L-tyrosine in the cytoplasm. r_KLMA_80173_subunit_degradation, no gene assigned.
- KLMA 80181 peptide => KLMA 80181 folding in the cytoplasm. KLMA_80181 folding into c, no gene assigned.
- KLMA 80181 folding => KLMA 80181 misfolding in the cytoplasm. KLMA_80181 Misfolding, no gene assigned.
- KLMA 80181 misfolding => KLMA 80181 subunit in the cytoplasm. KLMA_80181 Misfolding, no gene assigned.
- 562 ATP + 562 H2O + KLMA 80181 subunit => 562 H+ + 562 ADP + 562 phosphate + 14 L-glycine + 25 L-serine + 47 L-glutamate + 10 L-glutamine + 36 L-aspartate + 63 L-alanine + 16 L-asparagine + 24 L-arginine + 14 L-threonine + L-cysteine + 6 L-tryptophan + 5 L-methionine + 27 L-leucine + 20 L-valine + 14 L-isoleucine + 58 L-lysine + 16 L-proline + 9 L-histidine + 20 L-phenylalanine + 9 L-tyrosine in the cytoplasm. r_KLMA_80181_subunit_degradation, no gene assigned.
- KLMA 80182 peptide => KLMA 80182 translocate 1 in the cytoplasm. KLMA_80182_Post_translation_PSTA_sec_RAC_complex, no gene assigned.
- ATP + H2O + KLMA 80182 translocate 1 => H+ + ADP + phosphate + KLMA 80182 translocate 2 in the cytoplasm. KLMA_80182_Post_translation_PSTA_sec_Ssa1_Ydj1_Snl1_complex, no gene assigned.
- KLMA 80182 translocate 2 => KLMA 80182 translocate 3 in the cytoplasm. KLMA_80182_Post_translation_PSTA_sec_SEC61SEC63C_complex, no gene assigned.
- KLMA 80362 peptide => KLMA 80362 translocate 1 in the cytoplasm. KLMA_80362 signal peptide recognition, no gene assigned.
- KLMA 80362 translocate 1 => KLMA 80362 translocate 2 in the cytoplasm. KLMA_80362 signal peptide recognition, no gene assigned.
- 2 H2O + 2 GTP + KLMA 80362 translocate 2 => H+ + 2 phosphate + 2 GDP + KLMA 80362 translocate 3 in the cytoplasm. Biding of KLMA_80362-SRPC-SRC to the translocator SEC61C SRCPC and SRC dissociation, no gene assigned.
- 2 H2O + 2 GTP + KLMA 80362 translocate 2 => H+ + 2 phosphate + 2 GDP + KLMA 80362 translocate 3 in the cytoplasm. Biding of KLMA_80362-SRPC-SRC to the translocator SEC61C alternative SRCPC and SRC dissociation, no gene assigned.
- 1043 ATP + 2086 H2O + 1043 GTP + 36 Val-tRNA(Val) + 28 Ile-tRNA(Ile) + 41 Leu-tRNA(Leu) + 4 Trp-tRNA(Trp) + 6 Met-tRNA(Met) + 6 Cys-tRNA(Cys) + 12 His-tRNA(His) + 25 Tyr-tRNA(Tyr) + 51 Ala-tRNA(Ala) + 20 Asn-tRNA(Asn) + 19 Gln-tRNA(Gln) + 26 Gly-tRNA(Gly) + 46 Lys-tRNA(Lys) + 27 Phe-tRNA(Phe) + 31 Pro-tRNA(Pro) + 14 Ser-tRNA(Ser) + 18 Thr-tRNA(Thr) + 39 Asp-tRNA(Asp) + 11 s_0428 + 61 s_0748 => 2086 H+ + 1043 ADP + 2086 phosphate + 1043 GDP + 36 tRNA(Val), cytoplasmic + 28 tRNA(Ile), cytoplasmic + 41 tRNA(Leu), cytoplasmic + 4 tRNA(Trp), cytoplasmic + 6 tRNA(Met), cytoplasmic + 6 tRNA(Cys), cytoplasmic + 12 tRNA(His), cytoplasmic + 25 tRNA(Tyr), cytoplasmic + 51 tRNA(Ala), cytoplasmic + 20 tRNA(Asn), cytoplasmic + 19 tRNA(Gln), cytoplasmic + 26 tRNA(Gly), cytoplasmic + 46 tRNA(Lys), cytoplasmic + 27 tRNA(Phe), cytoplasmic + 31 tRNA(Pro), cytoplasmic + 14 tRNA(Ser), cytoplasmic + 18 tRNA(Thr), cytoplasmic + 39 tRNA(Asp), cytoplasmic + 11 s_1583 + 61 s_1591 + KLMA 10049 peptide in the cytoplasm. r_KLMA_10049_peptide_translation, no gene assigned.
- 697 ATP + 1394 H2O + 697 GTP + 22 Val-tRNA(Val) + 22 Ile-tRNA(Ile) + 45 Leu-tRNA(Leu) + 7 Trp-tRNA(Trp) + 9 Met-tRNA(Met) + 12 Cys-tRNA(Cys) + 13 His-tRNA(His) + 15 Tyr-tRNA(Tyr) + 19 Ala-tRNA(Ala) + 12 Asn-tRNA(Asn) + 12 Gln-tRNA(Gln) + 14 Gly-tRNA(Gly) + 16 Lys-tRNA(Lys) + 33 Phe-tRNA(Phe) + 9 Pro-tRNA(Pro) + 24 Ser-tRNA(Ser) + 15 Thr-tRNA(Thr) + 22 Asp-tRNA(Asp) + 17 s_0428 + 10 s_0748 => 1394 H+ + 697 ADP + 1394 phosphate + 697 GDP + 22 tRNA(Val), cytoplasmic + 22 tRNA(Ile), cytoplasmic + 45 tRNA(Leu), cytoplasmic + 7 tRNA(Trp), cytoplasmic + 9 tRNA(Met), cytoplasmic + 12 tRNA(Cys), cytoplasmic + 13 tRNA(His), cytoplasmic + 15 tRNA(Tyr), cytoplasmic + 19 tRNA(Ala), cytoplasmic + 12 tRNA(Asn), cytoplasmic + 12 tRNA(Gln), cytoplasmic + 14 tRNA(Gly), cytoplasmic + 16 tRNA(Lys), cytoplasmic + 33 tRNA(Phe), cytoplasmic + 9 tRNA(Pro), cytoplasmic + 24 tRNA(Ser), cytoplasmic + 15 tRNA(Thr), cytoplasmic + 22 tRNA(Asp), cytoplasmic + 17 s_1583 + 10 s_1591 + KLMA 10094 peptide in the cytoplasm. r_KLMA_10094_peptide_translation, no gene assigned.
- 699 ATP + 1398 H2O + 699 GTP + 21 Val-tRNA(Val) + 22 Ile-tRNA(Ile) + 29 Leu-tRNA(Leu) + Trp-tRNA(Trp) + 11 Met-tRNA(Met) + 2 Cys-tRNA(Cys) + 2 His-tRNA(His) + 11 Tyr-tRNA(Tyr) + 15 Ala-tRNA(Ala) + 20 Asn-tRNA(Asn) + 17 Gln-tRNA(Gln) + 25 Gly-tRNA(Gly) + 34 Lys-tRNA(Lys) + 19 Phe-tRNA(Phe) + 26 Pro-tRNA(Pro) + 26 Ser-tRNA(Ser) + 12 Thr-tRNA(Thr) + 19 Asp-tRNA(Asp) + 11 s_0428 + 26 s_0748 => 1398 H+ + 699 ADP + 1398 phosphate + 699 GDP + 21 tRNA(Val), cytoplasmic + 22 tRNA(Ile), cytoplasmic + 29 tRNA(Leu), cytoplasmic + tRNA(Trp), cytoplasmic + 11 tRNA(Met), cytoplasmic + 2 tRNA(Cys), cytoplasmic + 2 tRNA(His), cytoplasmic + 11 tRNA(Tyr), cytoplasmic + 15 tRNA(Ala), cytoplasmic + 20 tRNA(Asn), cytoplasmic + 17 tRNA(Gln), cytoplasmic + 25 tRNA(Gly), cytoplasmic + 34 tRNA(Lys), cytoplasmic + 19 tRNA(Phe), cytoplasmic + 26 tRNA(Pro), cytoplasmic + 26 tRNA(Ser), cytoplasmic + 12 tRNA(Thr), cytoplasmic + 19 tRNA(Asp), cytoplasmic + 11 s_1583 + 26 s_1591 + KLMA 10112 peptide in the cytoplasm. r_KLMA_10112_peptide_translation, no gene assigned.
- 821 ATP + 1642 H2O + 821 GTP + 30 Val-tRNA(Val) + 26 Ile-tRNA(Ile) + 38 Leu-tRNA(Leu) + 5 Trp-tRNA(Trp) + 7 Met-tRNA(Met) + 2 Cys-tRNA(Cys) + 13 His-tRNA(His) + 21 Tyr-tRNA(Tyr) + 22 Ala-tRNA(Ala) + 18 Asn-tRNA(Asn) + 16 Gln-tRNA(Gln) + 17 Gly-tRNA(Gly) + 37 Lys-tRNA(Lys) + 23 Phe-tRNA(Phe) + 23 Pro-tRNA(Pro) + 38 Ser-tRNA(Ser) + 17 Thr-tRNA(Thr) + 19 Asp-tRNA(Asp) + 16 s_0428 + 22 s_0748 => 1642 H+ + 821 ADP + 1642 phosphate + 821 GDP + 30 tRNA(Val), cytoplasmic + 26 tRNA(Ile), cytoplasmic + 38 tRNA(Leu), cytoplasmic + 5 tRNA(Trp), cytoplasmic + 7 tRNA(Met), cytoplasmic + 2 tRNA(Cys), cytoplasmic + 13 tRNA(His), cytoplasmic + 21 tRNA(Tyr), cytoplasmic + 22 tRNA(Ala), cytoplasmic + 18 tRNA(Asn), cytoplasmic + 16 tRNA(Gln), cytoplasmic + 17 tRNA(Gly), cytoplasmic + 37 tRNA(Lys), cytoplasmic + 23 tRNA(Phe), cytoplasmic + 23 tRNA(Pro), cytoplasmic + 38 tRNA(Ser), cytoplasmic + 17 tRNA(Thr), cytoplasmic + 19 tRNA(Asp), cytoplasmic + 16 s_1583 + 22 s_1591 + KLMA 10371 peptide in the cytoplasm. r_KLMA_10371_peptide_translation, no gene assigned.
- 433 ATP + 866 H2O + 433 GTP + 16 Val-tRNA(Val) + 11 Ile-tRNA(Ile) + 25 Leu-tRNA(Leu) + 2 Trp-tRNA(Trp) + 4 Met-tRNA(Met) + 2 His-tRNA(His) + 3 Tyr-tRNA(Tyr) + 25 Ala-tRNA(Ala) + 6 Asn-tRNA(Asn) + 8 Gln-tRNA(Gln) + 6 Gly-tRNA(Gly) + 21 Lys-tRNA(Lys) + 6 Phe-tRNA(Phe) + 18 Pro-tRNA(Pro) + 14 Ser-tRNA(Ser) + 13 Thr-tRNA(Thr) + 13 Asp-tRNA(Asp) + 6 s_0428 + 17 s_0748 => 866 H+ + 433 ADP + 866 phosphate + 433 GDP + 16 tRNA(Val), cytoplasmic + 11 tRNA(Ile), cytoplasmic + 25 tRNA(Leu), cytoplasmic + 2 tRNA(Trp), cytoplasmic + 4 tRNA(Met), cytoplasmic + 2 tRNA(His), cytoplasmic + 3 tRNA(Tyr), cytoplasmic + 25 tRNA(Ala), cytoplasmic + 6 tRNA(Asn), cytoplasmic + 8 tRNA(Gln), cytoplasmic + 6 tRNA(Gly), cytoplasmic + 21 tRNA(Lys), cytoplasmic + 6 tRNA(Phe), cytoplasmic + 18 tRNA(Pro), cytoplasmic + 14 tRNA(Ser), cytoplasmic + 13 tRNA(Thr), cytoplasmic + 13 tRNA(Asp), cytoplasmic + 6 s_1583 + 17 s_1591 + KLMA 10400 peptide in the cytoplasm. r_KLMA_10400_peptide_translation, no gene assigned.
- 367 ATP + 734 H2O + 367 GTP + 12 Val-tRNA(Val) + 12 Ile-tRNA(Ile) + 23 Leu-tRNA(Leu) + 4 Trp-tRNA(Trp) + 6 Met-tRNA(Met) + 2 Cys-tRNA(Cys) + 3 His-tRNA(His) + 11 Tyr-tRNA(Tyr) + 9 Ala-tRNA(Ala) + 5 Asn-tRNA(Asn) + 10 Gln-tRNA(Gln) + 9 Gly-tRNA(Gly) + 12 Lys-tRNA(Lys) + 18 Phe-tRNA(Phe) + 7 Pro-tRNA(Pro) + 8 Ser-tRNA(Ser) + 7 Thr-tRNA(Thr) + 7 Asp-tRNA(Asp) + 9 s_0428 + 9 s_0748 => 734 H+ + 367 ADP + 734 phosphate + 367 GDP + 12 tRNA(Val), cytoplasmic + 12 tRNA(Ile), cytoplasmic + 23 tRNA(Leu), cytoplasmic + 4 tRNA(Trp), cytoplasmic + 6 tRNA(Met), cytoplasmic + 2 tRNA(Cys), cytoplasmic + 3 tRNA(His), cytoplasmic + 11 tRNA(Tyr), cytoplasmic + 9 tRNA(Ala), cytoplasmic + 5 tRNA(Asn), cytoplasmic + 10 tRNA(Gln), cytoplasmic + 9 tRNA(Gly), cytoplasmic + 12 tRNA(Lys), cytoplasmic + 18 tRNA(Phe), cytoplasmic + 7 tRNA(Pro), cytoplasmic + 8 tRNA(Ser), cytoplasmic + 7 tRNA(Thr), cytoplasmic + 7 tRNA(Asp), cytoplasmic + 9 s_1583 + 9 s_1591 + KLMA 10441 peptide in the cytoplasm. r_KLMA_10441_peptide_translation, no gene assigned.
- 435 ATP + 870 H2O + 435 GTP + 19 Val-tRNA(Val) + 12 Ile-tRNA(Ile) + 20 Leu-tRNA(Leu) + 3 Trp-tRNA(Trp) + 7 Met-tRNA(Met) + 3 Cys-tRNA(Cys) + 4 His-tRNA(His) + 8 Tyr-tRNA(Tyr) + 12 Ala-tRNA(Ala) + 8 Asn-tRNA(Asn) + 15 Gln-tRNA(Gln) + 13 Gly-tRNA(Gly) + 14 Lys-tRNA(Lys) + 13 Phe-tRNA(Phe) + 3 Pro-tRNA(Pro) + 20 Ser-tRNA(Ser) + 9 Thr-tRNA(Thr) + 10 Asp-tRNA(Asp) + 12 s_0428 + 12 s_0748 => 870 H+ + 435 ADP + 870 phosphate + 435 GDP + 19 tRNA(Val), cytoplasmic + 12 tRNA(Ile), cytoplasmic + 20 tRNA(Leu), cytoplasmic + 3 tRNA(Trp), cytoplasmic + 7 tRNA(Met), cytoplasmic + 3 tRNA(Cys), cytoplasmic + 4 tRNA(His), cytoplasmic + 8 tRNA(Tyr), cytoplasmic + 12 tRNA(Ala), cytoplasmic + 8 tRNA(Asn), cytoplasmic + 15 tRNA(Gln), cytoplasmic + 13 tRNA(Gly), cytoplasmic + 14 tRNA(Lys), cytoplasmic + 13 tRNA(Phe), cytoplasmic + 3 tRNA(Pro), cytoplasmic + 20 tRNA(Ser), cytoplasmic + 9 tRNA(Thr), cytoplasmic + 10 tRNA(Asp), cytoplasmic + 12 s_1583 + 12 s_1591 + KLMA 10448 peptide in the cytoplasm. r_KLMA_10448_peptide_translation, no gene assigned.
- 1261 ATP + 2522 H2O + 1261 GTP + 34 Val-tRNA(Val) + 33 Ile-tRNA(Ile) + 72 Leu-tRNA(Leu) + 10 Trp-tRNA(Trp) + 14 Met-tRNA(Met) + 8 Cys-tRNA(Cys) + 15 His-tRNA(His) + 19 Tyr-tRNA(Tyr) + 35 Ala-tRNA(Ala) + 32 Asn-tRNA(Asn) + 13 Gln-tRNA(Gln) + 29 Gly-tRNA(Gly) + 40 Lys-tRNA(Lys) + 31 Phe-tRNA(Phe) + 37 Pro-tRNA(Pro) + 63 Ser-tRNA(Ser) + 40 Thr-tRNA(Thr) + 35 Asp-tRNA(Asp) + 22 s_0428 + 48 s_0748 => 2522 H+ + 1261 ADP + 2522 phosphate + 1261 GDP + 34 tRNA(Val), cytoplasmic + 33 tRNA(Ile), cytoplasmic + 72 tRNA(Leu), cytoplasmic + 10 tRNA(Trp), cytoplasmic + 14 tRNA(Met), cytoplasmic + 8 tRNA(Cys), cytoplasmic + 15 tRNA(His), cytoplasmic + 19 tRNA(Tyr), cytoplasmic + 35 tRNA(Ala), cytoplasmic + 32 tRNA(Asn), cytoplasmic + 13 tRNA(Gln), cytoplasmic + 29 tRNA(Gly), cytoplasmic + 40 tRNA(Lys), cytoplasmic + 31 tRNA(Phe), cytoplasmic + 37 tRNA(Pro), cytoplasmic + 63 tRNA(Ser), cytoplasmic + 40 tRNA(Thr), cytoplasmic + 35 tRNA(Asp), cytoplasmic + 22 s_1583 + 48 s_1591 + KLMA 10478 peptide in the cytoplasm. r_KLMA_10478_peptide_translation, no gene assigned.
- 1669 ATP + 3338 H2O + 1669 GTP + 54 Val-tRNA(Val) + 56 Ile-tRNA(Ile) + 90 Leu-tRNA(Leu) + 5 Trp-tRNA(Trp) + 13 Met-tRNA(Met) + 10 Cys-tRNA(Cys) + 15 His-tRNA(His) + 23 Tyr-tRNA(Tyr) + 58 Ala-tRNA(Ala) + 42 Asn-tRNA(Asn) + 28 Gln-tRNA(Gln) + 15 Gly-tRNA(Gly) + 49 Lys-tRNA(Lys) + 34 Phe-tRNA(Phe) + 34 Pro-tRNA(Pro) + 95 Ser-tRNA(Ser) + 33 Thr-tRNA(Thr) + 73 Asp-tRNA(Asp) + 39 s_0428 + 68 s_0748 => 3338 H+ + 1669 ADP + 3338 phosphate + 1669 GDP + 54 tRNA(Val), cytoplasmic + 56 tRNA(Ile), cytoplasmic + 90 tRNA(Leu), cytoplasmic + 5 tRNA(Trp), cytoplasmic + 13 tRNA(Met), cytoplasmic + 10 tRNA(Cys), cytoplasmic + 15 tRNA(His), cytoplasmic + 23 tRNA(Tyr), cytoplasmic + 58 tRNA(Ala), cytoplasmic + 42 tRNA(Asn), cytoplasmic + 28 tRNA(Gln), cytoplasmic + 15 tRNA(Gly), cytoplasmic + 49 tRNA(Lys), cytoplasmic + 34 tRNA(Phe), cytoplasmic + 34 tRNA(Pro), cytoplasmic + 95 tRNA(Ser), cytoplasmic + 33 tRNA(Thr), cytoplasmic + 73 tRNA(Asp), cytoplasmic + 39 s_1583 + 68 s_1591 + KLMA 10480 peptide in the cytoplasm. r_KLMA_10480_peptide_translation, no gene assigned.
- 1961 ATP + 3922 H2O + 1961 GTP + 73 Val-tRNA(Val) + 84 Ile-tRNA(Ile) + 102 Leu-tRNA(Leu) + 27 Trp-tRNA(Trp) + 26 Met-tRNA(Met) + 9 Cys-tRNA(Cys) + 28 His-tRNA(His) + 46 Tyr-tRNA(Tyr) + 54 Ala-tRNA(Ala) + 33 Asn-tRNA(Asn) + 24 Gln-tRNA(Gln) + 47 Gly-tRNA(Gly) + 33 Lys-tRNA(Lys) + 59 Phe-tRNA(Phe) + 43 Pro-tRNA(Pro) + 72 Ser-tRNA(Ser) + 76 Thr-tRNA(Thr) + 56 Asp-tRNA(Asp) + 34 s_0428 + 54 s_0748 => 3922 H+ + 1961 ADP + 3922 phosphate + 1961 GDP + 73 tRNA(Val), cytoplasmic + 84 tRNA(Ile), cytoplasmic + 102 tRNA(Leu), cytoplasmic + 27 tRNA(Trp), cytoplasmic + 26 tRNA(Met), cytoplasmic + 9 tRNA(Cys), cytoplasmic + 28 tRNA(His), cytoplasmic + 46 tRNA(Tyr), cytoplasmic + 54 tRNA(Ala), cytoplasmic + 33 tRNA(Asn), cytoplasmic + 24 tRNA(Gln), cytoplasmic + 47 tRNA(Gly), cytoplasmic + 33 tRNA(Lys), cytoplasmic + 59 tRNA(Phe), cytoplasmic + 43 tRNA(Pro), cytoplasmic + 72 tRNA(Ser), cytoplasmic + 76 tRNA(Thr), cytoplasmic + 56 tRNA(Asp), cytoplasmic + 34 s_1583 + 54 s_1591 + KLMA 10548 peptide in the cytoplasm. r_KLMA_10548_peptide_translation, no gene assigned.
- 777 ATP + 1554 H2O + 777 GTP + 14 Val-tRNA(Val) + 11 Ile-tRNA(Ile) + 24 Leu-tRNA(Leu) + Trp-tRNA(Trp) + 17 Met-tRNA(Met) + 4 His-tRNA(His) + 4 Tyr-tRNA(Tyr) + 52 Ala-tRNA(Ala) + 25 Asn-tRNA(Asn) + 27 Gln-tRNA(Gln) + 50 Gly-tRNA(Gly) + 8 Lys-tRNA(Lys) + 18 Phe-tRNA(Phe) + 25 Pro-tRNA(Pro) + 41 Ser-tRNA(Ser) + 17 Thr-tRNA(Thr) + 19 Asp-tRNA(Asp) + 15 s_0428 + 16 s_0748 => 1554 H+ + 777 ADP + 1554 phosphate + 777 GDP + 14 tRNA(Val), cytoplasmic + 11 tRNA(Ile), cytoplasmic + 24 tRNA(Leu), cytoplasmic + tRNA(Trp), cytoplasmic + 17 tRNA(Met), cytoplasmic + 4 tRNA(His), cytoplasmic + 4 tRNA(Tyr), cytoplasmic + 52 tRNA(Ala), cytoplasmic + 25 tRNA(Asn), cytoplasmic + 27 tRNA(Gln), cytoplasmic + 50 tRNA(Gly), cytoplasmic + 8 tRNA(Lys), cytoplasmic + 18 tRNA(Phe), cytoplasmic + 25 tRNA(Pro), cytoplasmic + 41 tRNA(Ser), cytoplasmic + 17 tRNA(Thr), cytoplasmic + 19 tRNA(Asp), cytoplasmic + 15 s_1583 + 16 s_1591 + KLMA 10585 peptide in the cytoplasm. r_KLMA_10585_peptide_translation, no gene assigned.
- 553 ATP + 1106 H2O + 553 GTP + 18 Val-tRNA(Val) + 16 Ile-tRNA(Ile) + 20 Leu-tRNA(Leu) + 9 Met-tRNA(Met) + 2 Cys-tRNA(Cys) + 7 His-tRNA(His) + 5 Tyr-tRNA(Tyr) + 20 Ala-tRNA(Ala) + 7 Asn-tRNA(Asn) + 16 Gln-tRNA(Gln) + 19 Gly-tRNA(Gly) + 23 Lys-tRNA(Lys) + 10 Phe-tRNA(Phe) + 24 Pro-tRNA(Pro) + 19 Ser-tRNA(Ser) + 10 Thr-tRNA(Thr) + 17 Asp-tRNA(Asp) + 14 s_0428 + 20 s_0748 => 1106 H+ + 553 ADP + 1106 phosphate + 553 GDP + 18 tRNA(Val), cytoplasmic + 16 tRNA(Ile), cytoplasmic + 20 tRNA(Leu), cytoplasmic + 9 tRNA(Met), cytoplasmic + 2 tRNA(Cys), cytoplasmic + 7 tRNA(His), cytoplasmic + 5 tRNA(Tyr), cytoplasmic + 20 tRNA(Ala), cytoplasmic + 7 tRNA(Asn), cytoplasmic + 16 tRNA(Gln), cytoplasmic + 19 tRNA(Gly), cytoplasmic + 23 tRNA(Lys), cytoplasmic + 10 tRNA(Phe), cytoplasmic + 24 tRNA(Pro), cytoplasmic + 19 tRNA(Ser), cytoplasmic + 10 tRNA(Thr), cytoplasmic + 17 tRNA(Asp), cytoplasmic + 14 s_1583 + 20 s_1591 + KLMA 10588 peptide in the cytoplasm. r_KLMA_10588_peptide_translation, no gene assigned.
- 341 ATP + 682 H2O + 341 GTP + 11 Val-tRNA(Val) + 10 Ile-tRNA(Ile) + 17 Leu-tRNA(Leu) + 3 Trp-tRNA(Trp) + 2 Met-tRNA(Met) + Cys-tRNA(Cys) + 2 His-tRNA(His) + 10 Tyr-tRNA(Tyr) + 10 Ala-tRNA(Ala) + 8 Asn-tRNA(Asn) + 12 Gln-tRNA(Gln) + 8 Gly-tRNA(Gly) + 18 Lys-tRNA(Lys) + 14 Phe-tRNA(Phe) + 2 Pro-tRNA(Pro) + 13 Ser-tRNA(Ser) + 10 Thr-tRNA(Thr) + 4 Asp-tRNA(Asp) + 3 s_0428 + 12 s_0748 => 682 H+ + 341 ADP + 682 phosphate + 341 GDP + 11 tRNA(Val), cytoplasmic + 10 tRNA(Ile), cytoplasmic + 17 tRNA(Leu), cytoplasmic + 3 tRNA(Trp), cytoplasmic + 2 tRNA(Met), cytoplasmic + tRNA(Cys), cytoplasmic + 2 tRNA(His), cytoplasmic + 10 tRNA(Tyr), cytoplasmic + 10 tRNA(Ala), cytoplasmic + 8 tRNA(Asn), cytoplasmic + 12 tRNA(Gln), cytoplasmic + 8 tRNA(Gly), cytoplasmic + 18 tRNA(Lys), cytoplasmic + 14 tRNA(Phe), cytoplasmic + 2 tRNA(Pro), cytoplasmic + 13 tRNA(Ser), cytoplasmic + 10 tRNA(Thr), cytoplasmic + 4 tRNA(Asp), cytoplasmic + 3 s_1583 + 12 s_1591 + KLMA 10618 peptide in the cytoplasm. r_KLMA_10618_peptide_translation, no gene assigned.
- 781 ATP + 1562 H2O + 781 GTP + 20 Val-tRNA(Val) + 18 Ile-tRNA(Ile) + 31 Leu-tRNA(Leu) + 11 Met-tRNA(Met) + 4 Cys-tRNA(Cys) + 8 His-tRNA(His) + 6 Tyr-tRNA(Tyr) + 49 Ala-tRNA(Ala) + 18 Asn-tRNA(Asn) + 22 Gln-tRNA(Gln) + 23 Gly-tRNA(Gly) + 16 Lys-tRNA(Lys) + 11 Phe-tRNA(Phe) + 18 Pro-tRNA(Pro) + 27 Ser-tRNA(Ser) + 29 Thr-tRNA(Thr) + 23 Asp-tRNA(Asp) + 13 s_0428 + 43 s_0748 => 1562 H+ + 781 ADP + 1562 phosphate + 781 GDP + 20 tRNA(Val), cytoplasmic + 18 tRNA(Ile), cytoplasmic + 31 tRNA(Leu), cytoplasmic + 11 tRNA(Met), cytoplasmic + 4 tRNA(Cys), cytoplasmic + 8 tRNA(His), cytoplasmic + 6 tRNA(Tyr), cytoplasmic + 49 tRNA(Ala), cytoplasmic + 18 tRNA(Asn), cytoplasmic + 22 tRNA(Gln), cytoplasmic + 23 tRNA(Gly), cytoplasmic + 16 tRNA(Lys), cytoplasmic + 11 tRNA(Phe), cytoplasmic + 18 tRNA(Pro), cytoplasmic + 27 tRNA(Ser), cytoplasmic + 29 tRNA(Thr), cytoplasmic + 23 tRNA(Asp), cytoplasmic + 13 s_1583 + 43 s_1591 + KLMA 10706 peptide in the cytoplasm. r_KLMA_10706_peptide_translation, no gene assigned.
- 2757 ATP + 5514 H2O + 2757 GTP + 88 Val-tRNA(Val) + 114 Ile-tRNA(Ile) + 177 Leu-tRNA(Leu) + 9 Trp-tRNA(Trp) + 19 Met-tRNA(Met) + 19 Cys-tRNA(Cys) + 24 His-tRNA(His) + 37 Tyr-tRNA(Tyr) + 72 Ala-tRNA(Ala) + 81 Asn-tRNA(Asn) + 54 Gln-tRNA(Gln) + 50 Gly-tRNA(Gly) + 95 Lys-tRNA(Lys) + 63 Phe-tRNA(Phe) + 50 Pro-tRNA(Pro) + 124 Ser-tRNA(Ser) + 64 Thr-tRNA(Thr) + 108 Asp-tRNA(Asp) + 40 s_0428 + 90 s_0748 => 5514 H+ + 2757 ADP + 5514 phosphate + 2757 GDP + 88 tRNA(Val), cytoplasmic + 114 tRNA(Ile), cytoplasmic + 177 tRNA(Leu), cytoplasmic + 9 tRNA(Trp), cytoplasmic + 19 tRNA(Met), cytoplasmic + 19 tRNA(Cys), cytoplasmic + 24 tRNA(His), cytoplasmic + 37 tRNA(Tyr), cytoplasmic + 72 tRNA(Ala), cytoplasmic + 81 tRNA(Asn), cytoplasmic + 54 tRNA(Gln), cytoplasmic + 50 tRNA(Gly), cytoplasmic + 95 tRNA(Lys), cytoplasmic + 63 tRNA(Phe), cytoplasmic + 50 tRNA(Pro), cytoplasmic + 124 tRNA(Ser), cytoplasmic + 64 tRNA(Thr), cytoplasmic + 108 tRNA(Asp), cytoplasmic + 40 s_1583 + 90 s_1591 + KLMA 10729 peptide in the cytoplasm. r_KLMA_10729_peptide_translation, no gene assigned.
- 381 ATP + 762 H2O + 381 GTP + 10 Val-tRNA(Val) + 18 Ile-tRNA(Ile) + 29 Leu-tRNA(Leu) + 7 Trp-tRNA(Trp) + 7 Met-tRNA(Met) + 5 His-tRNA(His) + 15 Tyr-tRNA(Tyr) + 8 Ala-tRNA(Ala) + 4 Asn-tRNA(Asn) + 6 Gln-tRNA(Gln) + 12 Gly-tRNA(Gly) + 9 Lys-tRNA(Lys) + 9 Phe-tRNA(Phe) + 6 Pro-tRNA(Pro) + 15 Ser-tRNA(Ser) + 9 Thr-tRNA(Thr) + 8 Asp-tRNA(Asp) + 7 s_0428 + 6 s_0748 => 762 H+ + 381 ADP + 762 phosphate + 381 GDP + 10 tRNA(Val), cytoplasmic + 18 tRNA(Ile), cytoplasmic + 29 tRNA(Leu), cytoplasmic + 7 tRNA(Trp), cytoplasmic + 7 tRNA(Met), cytoplasmic + 5 tRNA(His), cytoplasmic + 15 tRNA(Tyr), cytoplasmic + 8 tRNA(Ala), cytoplasmic + 4 tRNA(Asn), cytoplasmic + 6 tRNA(Gln), cytoplasmic + 12 tRNA(Gly), cytoplasmic + 9 tRNA(Lys), cytoplasmic + 9 tRNA(Phe), cytoplasmic + 6 tRNA(Pro), cytoplasmic + 15 tRNA(Ser), cytoplasmic + 9 tRNA(Thr), cytoplasmic + 8 tRNA(Asp), cytoplasmic + 7 s_1583 + 6 s_1591 + KLMA 10751 peptide in the cytoplasm. r_KLMA_10751_peptide_translation, no gene assigned.
- 4711 ATP + 9422 H2O + 4711 GTP + 158 Val-tRNA(Val) + 112 Ile-tRNA(Ile) + 159 Leu-tRNA(Leu) + 14 Trp-tRNA(Trp) + 30 Met-tRNA(Met) + Cys-tRNA(Cys) + 66 His-tRNA(His) + 61 Tyr-tRNA(Tyr) + 139 Ala-tRNA(Ala) + 155 Asn-tRNA(Asn) + 133 Gln-tRNA(Gln) + 90 Gly-tRNA(Gly) + 140 Lys-tRNA(Lys) + 54 Phe-tRNA(Phe) + 212 Pro-tRNA(Pro) + 305 Ser-tRNA(Ser) + 131 Thr-tRNA(Thr) + 128 Asp-tRNA(Asp) + 63 s_0428 + 204 s_0748 => 9422 H+ + 4711 ADP + 9422 phosphate + 4711 GDP + 158 tRNA(Val), cytoplasmic + 112 tRNA(Ile), cytoplasmic + 159 tRNA(Leu), cytoplasmic + 14 tRNA(Trp), cytoplasmic + 30 tRNA(Met), cytoplasmic + tRNA(Cys), cytoplasmic + 66 tRNA(His), cytoplasmic + 61 tRNA(Tyr), cytoplasmic + 139 tRNA(Ala), cytoplasmic + 155 tRNA(Asn), cytoplasmic + 133 tRNA(Gln), cytoplasmic + 90 tRNA(Gly), cytoplasmic + 140 tRNA(Lys), cytoplasmic + 54 tRNA(Phe), cytoplasmic + 212 tRNA(Pro), cytoplasmic + 305 tRNA(Ser), cytoplasmic + 131 tRNA(Thr), cytoplasmic + 128 tRNA(Asp), cytoplasmic + 63 s_1583 + 204 s_1591 + KLMA 10779 peptide in the cytoplasm. r_KLMA_10779_peptide_translation, no gene assigned.